Organism: Rattus norvegicus
Category: Metabolic

## Steps
1. NADH + Dihydroxyacetone phosphate + Hydrogen Ion => NAD + Glycerol 3-phosphate; enzyme: Glycerol-3-phosphate dehydrogenase [NAD(+)], cytoplasmic (Gpd1l)
2. Isoheneicosanoyl-CoA + Glycerol 3-phosphate => Coenzyme A + LPA(i-21:0/0:0); enzyme: Glycerol-3-phosphate acyltransferase 2, mitochondrial (Gpat2)
3. Transport: LPA(i-21:0/0:0) [Mitochondrial Outer Membrane] => LPA(i-21:0/0:0) [Endoplasmic Reticulum Membrane]
4. Palmityl-CoA + LPA(i-21:0/0:0) => Coenzyme A + PA(i-21:0/16:0); enzyme: 1-acylglycerol-3-phosphate O-acyltransferase 1
5. Water + PA(i-21:0/16:0) => DG(i-21:0/16:0/0:0) + Phosphate; enzyme: Lipin 2
6. DG(i-21:0/16:0/0:0) + Isodocosanoyl-CoA => Coenzyme A + TG(i-21:0/16:0/i-22:0); enzyme: Diacylglycerol O-acyltransferase (Dgat1)

## Linked pathways
Glycolysis via Dihydroxyacetone phosphate

## Proteins
Glycerol-3-phosphate dehydrogenase [NAD(+)] (Gpd1l, D3ZAP9); Glycerol-3-phosphate acyltransferase 2, mitochondrial (Gpat2, D3ZI76); 1-acylglycerol-3-phosphate O-acyltransferase 1; Lipin 2; Diacylglycerol O-acyltransferase 1 (Dgat1, Q9ERM3)

## Metabolites
Coenzyme A; DG(i-21:0/16:0/0:0); Dihydroxyacetone phosphate; Glycerol 3-phosphate; Hydrogen Ion; Isodocosanoyl-CoA; Isoheneicosanoyl-CoA; LPA(i-21:0/0:0); NAD; NADH; PA(i-21:0/16:0); Palmityl-CoA; Phosphate; TG(i-21:0/16:0/i-22:0); Water

## Summary
A triglyceride (TG, triacylglycerol, TAG, or triacylglyceride) is an ester derived from glycerol and three fatty acids. Triglycerides are the main constituents of body fat in humans and other animals, as well as vegetable fat. They are also present in the blood to enable the bidirectional transference of adipose fat and blood glucose from the liver, and are a major component of human skin oils (Wikipedia). De novo biosynthesis of triglycerides is also known as the phosphatidic acid pathway, and it is mainly associated with the liver and adipose tissue. All membrane-localized enzymes are coloured dark green in the image. First, dihydroxyacetone phosphate (or glycerone phosphate) from glycolysis is used by the cytosolic enzyme glycerol-3-phosphate dehydrogenase [NAD(+)] to synthesize sn-glycerol 3-phosphate. Second, the mitochondrial outer membrane enzyme glycerol-3-phosphate acyltransferase esterifies an acyl-group to the sn-1 position of sn-glycerol 3-phosphate to form 1-acyl-sn-glycerol 3-phosphate (lysophosphatidic acid or LPA). The next three steps are localized to the endoplasmic reticulum membrane. The enzyme 1-acyl-sn-glycerol-3-phosphate acyltransferase converts LPA into phosphatidic acid (1,2-diacyl-sn-glycerol 3-phosphate) by esterifying an acyl-group to the sn-2 position of the glycerol backbone. Next, magnesium-dependent phosphatidate phosphatase catalyzes the conversion of phosphatidic acid into diacylglycerol. Last, the enzyme diacylglycerol O-acyltransferase synthesizes triacylglycerol from diacylglycerol and a fatty acyl-CoA.

Pathway: De Novo Triacylglycerol Biosynthesis TG(i-21:0/16:0/i-22:0) (SMP0107653, PW108694)